AGORA2 Klebsiella pneumoniae ATCC BAA 1705: Lysine metabolism
Organism: Klebsiella pneumoniae ATCC BAA 1705
23 reactions and 30 genes.
Reactions are grouped by the subsystem they have in other AGORA2 strains.

reaction | equation | compartment | EC | gene rule | PMID
2-oxodipate:lipoamide 2-oxidoreductase(decarboxylating and acceptor-succinylating) | 2-oxoadipate(2-) + CoA + NAD+ → CO2 + glutaryl-CoA(5-) + NADH | cytoplasm | - | WP_004151782.1 | -
Lysine biosynthesis AAA pathway 2/AcetylCoA to Lysine | N2-Acetyl-L-aminoadipyl-delta-phosphate + NADPH → N2-Acetyl-L-aminoadipate semialdehyde + NADP+ + phosphate | cytoplasm | - | WP_002920570.1 or WP_002913227.1 or KPBAA1705_RS11140 or WP_002905425.1 or KPBAA1705_RS09305 | -
N2-(D-1-carboxylethyl)-L-lysine:NADP+ oxidoreductase (L-lysine-forming) | H2O + Lysopine + NADP+ ⇌ H+ + L-lysine + NADPH + Pyruvate | cytoplasm | - | WP_002890227.1 or KPBAA1705_RS17830 | -
L-Lysine:NAD+ 6-oxidoreductase (deaminating) | H2O + L-lysine + NAD+ ⇌ L-allysine + H+ + NADH + Ammonium | cytoplasm | - | KPBAA1705_RS24235 | -
Lysine 2,3-aminomutase (EC 5.4.3.2) | L-lysine ⇌ (3S)-3,6-Diaminohexanoate | cytoplasm | 5.4.3.2 | KPBAA1705_RS10755 | -
lysine decarboxylase | H+ + L-lysine → 1,5-Diaminopentane + CO2 | cytoplasm | 4.1.1.18 | WP_002916576.1 or KPBAA1705_RS01665 or KPBAA1705_RS05375 | -
Cadaverine aminotranferase | 1,5-Diaminopentane + 2-Oxoglutarate → L-glutamate + H2O + H+ + Piperideine | cytoplasm | - | - | -
5-aminopentanoate:2-oxoglutarate aminotransferase | 5-Aminopentanoate + 2-Oxoglutarate ⇌ L-glutamate + 5-Oxopentanoate | cytoplasm | 2.6.1.48 | - | -
succinyldiaminopimelate transaminase | 2-Oxoglutarate + N-Succinyl-LL-2,6-diaminoheptanedioate ⇌ L-glutamate + N-Succinyl-2-L-amino-6-oxoheptanedioate | cytoplasm | 2.6.1.17 | 1276652.3.3411_8.peg | -
glutarate-semialdehyde:NAD+ oxidoreductase | H2O + NAD+ + 5-Oxopentanoate ⇌ Glutarate + 2 H+ + NADH | cytoplasm | 1.2.1.20 | - | -
glutaryl-CoA synthetase | ATP + CoA + Glutarate → ADP + glutaryl-CoA(5-) + phosphate | cytoplasm | 6.2.1.6 | - | -
Piperideine dehydrogenase | 2 H2O + NAD+ + Piperideine → 5-Aminopentanoate + H+ + NADH | cytoplasm | 1.5.1 | - | -
Lysine racemase | L-lysine ⇌ D-lysine | cytoplasm | - | KPBAA1705_RS02685 or KPBAA1705_RS22185 | -
D-2,6-Diaminohexanoic acid 5,6-aminomutase | D-lysine ⇌ 2,5-Diaminohexanoate | cytoplasm | - | WP_002889272.1 | -
4-hydroxy-tetrahydrodipicolinate synthase | L-Aspartate 4-semialdehyde + Pyruvate ⇌ 4-hydroxy-tetrahydrodipicolinate + H2O + H+ | cytoplasm | - | 1276652.3.2554.peg or 1276652.3.316.peg or 1276652.3.5130.peg | -
4-hydroxy-tetrahydrodipicolinate reductase | 4-hydroxy-tetrahydrodipicolinate + H+ + NADH ⇌ H2O + NAD+ + 2,3,4,5-Tetrahydrodipicolinate | cytoplasm | - | 1276652.3.3074.peg | -
tetrahydrodipicolinate succinylase | H2O + Succinyl-CoA + 2,3,4,5-Tetrahydrodipicolinate → CoA + N-Succinyl-2-L-amino-6-oxoheptanedioate | cytoplasm | 2.3.1.117 | 1276652.3.4528.peg | -
N-acetyl-L,L-diaminopimelate deacetylase | H2O + N6-Acetyl-LL-2,6-diaminoheptanedioate ⇌ LL-2,6-Diaminoheptanedioate + Acetate | cytoplasm | 3.5.1.47 | 1276652.3.5090_17.peg | -
diaminopimelate epimerase | LL-2,6-Diaminoheptanedioate ⇌ meso-2,6-Diaminoheptanedioate | cytoplasm | 5.1.1.7 | WP_002883394.1 or KPBAA1705_RS02525 | -
diaminopimelate decarboxylase | meso-2,6-Diaminoheptanedioate + H+ → CO2 + L-lysine | cytoplasm | 4.1.1.20 | 1276652.3.1213_21.peg or 1276652.3.5080_22.peg or 1276652.3.653_22.peg | -
HMR 6975 | S-Adenosyl-L-methionine + Peptidyl-L-lysine → Protein N6-Methyl-L-Lysine + S-Adenosyl-L-homocysteine | cytoplasm | 2.1.1.43 | KPBAA1705_RS21785 | -
S-Adenosyl-L-Methionine:Cytochrome-C-L-Lysine N6-Methyltransferase | Protein N6-Methyl-L-Lysine + S-Adenosyl-L-methionine → Protein N6,N6-dimethyl-L-lysine + S-Adenosyl-L-homocysteine | cytoplasm | 2.1.1.43 | KPBAA1705_RS21785 | -
succinyl-diaminopimelate desuccinylase | H2O + N-Succinyl-LL-2,6-diaminoheptanedioate → LL-2,6-Diaminoheptanedioate + Succinate | cytoplasm | 3.5.1.18 | 1276652.3.323.peg | -